Thiamine metabolism in Ehrlichia ruminantium str. Gardel
Subsystem of Ehrlichia ruminantium str. Gardel (ModelSEED/ProjectNotebooks), a genome-scale metabolic model of Ehrlichia ruminantium str. Gardel. It holds 7 reactions and 5 genes.
The model file names no subsystems; reactions are grouped by the subsystem or pathway that their identifiers have in BiGG, VMH, KEGG or MetaCyc, so a group may be only a fragment of its pathway.

1. ATP:thiamine phosphotransferase (rxn01538), EC 2.7.1.89
   Thiamin + ATP ⇌ ADP + Thiamine phosphate  (cytosol)
   Genes: GAP

2. ATP:thiamin-phosphate phosphotransferase (rxn00438), EC 2.7.4.16
   ATP + Thiamine phosphate ⇌ ADP + TPP  (cytosol)
   Genes: peg_887

3. 2-Methyl-4-amino-5-hydroxymethylpyrimidine-diphosphate:4-methyl-5- (rxn02305), EC 2.5.1.3
   4-Amino-2-methyl-5-diphosphomethylpyrimidine + 4-Methyl-5--2-phosphoethyl-thiazole + H+ ⇌ PPi + Thiamine phosphate  (cytosol)
   Genes: peg_42

4. 1-Deoxy-D-xylulose-5-phosphate pyruvate-lyase (carboxylating) (rxn03909), EC 2.2.1.7
   H+ + Glyceraldehyde3-phosphate + Pyruvate → 1-deoxy-D-xylulose5-phosphate + CO2  (cytosol)
   Genes: GAP

5. glycine oxidase (rxn07295), EC 1.4.3.19
   Glycine → 3 H+ + Iminoglycine  (cytosol)
   Genes: peg_353

6. ATP:4-amino-5-hydroxymethyl-2-methylpyrimidine 5-phosphotransferase (rxn02484), EC 2.7.1.49
   ATP + Toxopyrimidine ⇌ ADP + 4-Amino-5-phosphomethyl-2-methylpyrimidine  (cytosol)
   Genes: peg_26

7. ATP:4-amino-2-methyl-5-phosphomethylpyrimidine phosphotransferase (rxn03108), EC 2.7.4.7
   4-Amino-5-phosphomethyl-2-methylpyrimidine + ATP ⇌ ADP + 4-Amino-2-methyl-5-diphosphomethylpyrimidine  (cytosol)
   Genes: peg_26